Cardiolipin Biosynthesis CL(16:1(9Z)/22:6(4Z,7Z,10Z,13Z,16Z,19Z)/22:6(4Z,7Z,10Z,13Z,16Z,19Z)/18:0) (SMP0093391, PW094412)

Organism: Rattus norvegicus
Category: Metabolic

Summary:
Cardiolipin (CL) is an important component of the inner mitochondrial membrane where it constitutes about 20% of the total lipid composition. It is essential for the optimal function of numerous enzymes that are involved in mitochondrial energy metabolism (Wikipedia). Cardiolipin biosynthesis occurs mainly in the mitochondria, but there also exists an alternative synthesis route for CDP-diacylglycerol that takes place in the endoplasmic reticulum. This second route may supplement this pathway. All membrane-localized enzymes are coloured dark green in the image. First, dihydroxyacetone phosphate (or glycerone phosphate) from glycolysis is used by the cytosolic enzyme glycerol-3-phosphate dehydrogenase [NAD(+)] to synthesize sn-glycerol 3-phosphate. Second, the mitochondrial outer membrane enzyme glycerol-3-phosphate acyltransferase esterifies an acyl-group to the sn-1 position of sn-glycerol 3-phosphate to form 1-acyl-sn-glycerol 3-phosphate (lysophosphatidic acid or LPA). Third, the enzyme 1-acyl-sn-glycerol-3-phosphate acyltransferase converts LPA into phosphatidic acid (PA or 1,2-diacyl-sn-glycerol 3-phosphate) by esterifying an acyl-group to the sn-2 position of the glycerol backbone. PA is then transferred to the inner mitochondrial membrane to continue cardiolipin synthesis. Fourth, magnesium-dependent phosphatidate cytidylyltransferase catalyzes the conversion of PA into CDP-diacylglycerol. Fifth, CDP-diacylglycerol--glycerol-3-phosphate 3-phosphatidyltransferase synthesizes phosphatidylglycerophosphate (PGP). Sixth, phosphatidylglycerophosphatase and protein-tyrosine phosphatase dephosphorylates PGP to form phosphatidylglycerol (PG). Last, cardiolipin synthase catalyzes the synthesis of cardiolipin by transferring a phosphatidyl group from a second CDP-diacylglycerol to PG. It requires a divalent metal cation cofactor.

Proteins:
Phosphatidate cytidylyltransferase (Cds2, G3V8W2); Phosphatidylglycerophosphatase and protein-tyrosine phosphatase 1 (Ptpmt1, G3V7B6); CDP-diacylglycerol--glycerol-3-phosphate 3-phosphatidyltransferase (Pgs1, D4A5W8); Cardiolipin synthase (CMP-forming) (Crls1, Q5U2V5); Glycerol-3-phosphate dehydrogenase [NAD(+)] (Gpd1l, D3ZAP9); Glycerol-3-phosphate acyltransferase 2, mitochondrial (Gpat2, D3ZI76); 1-acylglycerol-3-phosphate O-acyltransferase 1

Metabolites:
CDP-DG(16:1(9Z)/22:6(4Z,7Z,10Z,13Z,16Z,19Z)); CDP-DG(22:6(4Z,7Z,10Z,13Z,16Z,19Z)/18:0); CL(16:1(9Z)/22:6(4Z,7Z,10Z,13Z,16Z,19Z)/22:6(4Z,7Z,10Z,13Z,16Z,19Z)/18:0); Coenzyme A; Cytidine monophosphate; Cytidine triphosphate; Dihydroxyacetone phosphate; Docosahexaenoyl-CoA; Glycerol 3-phosphate; Hydrogen Ion; LPA(16:1(9Z)/0:0); NAD; NADH; PA(16:1(9Z)/22:6(4Z,7Z,10Z,13Z,16Z,19Z)); PG(16:1(9Z)/22:6(4Z,7Z,10Z,13Z,16Z,19Z)); PGP(16:1(9Z)/22:6(4Z,7Z,10Z,13Z,16Z,19Z)); Palmitoleyl-CoA; Phosphate; Pyrophosphate; Water

Reactions:
1. NADH + Dihydroxyacetone phosphate + Hydrogen Ion => NAD + Glycerol 3-phosphate; catalyst: Glycerol-3-phosphate dehydrogenase [NAD(+)], cytoplasmic (Gpd1l)
2. Palmitoleyl-CoA + Glycerol 3-phosphate => Coenzyme A + LPA(16:1(9Z)/0:0); catalyst: Glycerol-3-phosphate acyltransferase 2, mitochondrial (Gpat2)
3. Docosahexaenoyl-CoA + LPA(16:1(9Z)/0:0) => Coenzyme A + PA(16:1(9Z)/22:6(4Z,7Z,10Z,13Z,16Z,19Z)); catalyst: 1-acylglycerol-3-phosphate O-acyltransferase 1
4. Transport: PA(16:1(9Z)/22:6(4Z,7Z,10Z,13Z,16Z,19Z)) [Mitochondrial Outer Membrane] => PA(16:1(9Z)/22:6(4Z,7Z,10Z,13Z,16Z,19Z)) [Mitochondrial Inner Membrane]
5. PA(16:1(9Z)/22:6(4Z,7Z,10Z,13Z,16Z,19Z)) + Cytidine triphosphate => CDP-DG(16:1(9Z)/22:6(4Z,7Z,10Z,13Z,16Z,19Z)) + Pyrophosphate; catalyst: Phosphatidate cytidylyltransferase (Cds2); EC 2.7.7.41
6. CDP-DG(16:1(9Z)/22:6(4Z,7Z,10Z,13Z,16Z,19Z)) + Glycerol 3-phosphate => PGP(16:1(9Z)/22:6(4Z,7Z,10Z,13Z,16Z,19Z)) + Cytidine monophosphate; catalyst: CDP-diacylglycerol--glycerol-3-phosphate 3-phosphatidyltransferase (Pgs1); EC 2.7.8.5
7. PGP(16:1(9Z)/22:6(4Z,7Z,10Z,13Z,16Z,19Z)) + Water => PG(16:1(9Z)/22:6(4Z,7Z,10Z,13Z,16Z,19Z)) + Phosphate; catalyst: Phosphatidylglycerophosphatase and protein-tyrosine phosphatase 1 (Ptpmt1)
8. PG(16:1(9Z)/22:6(4Z,7Z,10Z,13Z,16Z,19Z)) + CDP-DG(22:6(4Z,7Z,10Z,13Z,16Z,19Z)/18:0) => Cytidine monophosphate + CL(16:1(9Z)/22:6(4Z,7Z,10Z,13Z,16Z,19Z)/22:6(4Z,7Z,10Z,13Z,16Z,19Z)/18:0); catalyst: Cardiolipin synthase (CMP-forming) (Crls1)

Linked pathways:
Glycolysis via Dihydroxyacetone phosphate